Sterol Metabolism in Saccharomyces cerevisiae S288C
Subsystem of iMM904 (bheavner/yeast_models), a genome-scale metabolic model of Saccharomyces cerevisiae S288C. It holds 49 reactions and 32 genes.

- Ergosta 5 7 22 24 28 tetraen 3beta ol + H + Nicotinamide adenine dinucleotide phosphate reduced => Ergosterol + NADP+ in the endoplasmic_Reticulum. C s24 sterol reductase endoplamic reticular (EC 1.3.1.71), encoded by ERG4.
- 0.01 episterol ester yeast specific + H2O => 0.01 episterol + H + 0.02 Hexadecanoate n C160 + 0.655 Hexadecenoate n C161 + 0.01 hexacosanoate n C260 + 0.03 octadecanoate n C180 + 0.27 octadecenoate n C181 + 0.015 tetradecanoate n C140 in the extra_organism. episterol ester hydrolase yeast specific extracellular, encoded by YEH2.
- 0.01 ergosterol ester yeast specific + H2O => 0.01 Ergosterol + H + 0.02 Hexadecanoate n C160 + 0.655 Hexadecenoate n C161 + 0.01 hexacosanoate n C260 + 0.03 octadecanoate n C180 + 0.27 octadecenoate n C181 + 0.015 tetradecanoate n C140 in the extra_organism. ergosterol ester hydrolase yeast specific extracellular, encoded by YEH2.
- 0.01 fecosterol ester yeast specific + H2O => 0.01 fecosterol + H + 0.02 Hexadecanoate n C160 + 0.655 Hexadecenoate n C161 + 0.01 hexacosanoate n C260 + 0.03 octadecanoate n C180 + 0.27 octadecenoate n C181 + 0.015 tetradecanoate n C140 in the extra_organism. fecosterol ester hydrolase yeast specific extracellular, encoded by YEH2.
- CoA + R Mevalonate + 2 NADP+ <=> 2 H + Hydroxymethylglutaryl CoA + 2 Nicotinamide adenine dinucleotide phosphate reduced in the cytosol. Hydroxymethylglutaryl CoA reductase (EC 1.1.1.34), encoded by HMG2 or HMG1.
- CoA + H + Hydroxymethylglutaryl CoA <=> Acetoacetyl CoA + Acetyl CoA + H2O in the cytosol. Hydroxymethylglutaryl CoA synthase (EC 4.1.3.5), encoded by ERG13.
- CoA + H + Hydroxymethylglutaryl CoA <=> Acetoacetyl CoA + Acetyl CoA + H2O in the mitochondria. Hydroxymethylglutaryl CoA synthase mitochondrial (EC 4.1.3.5), encoded by ERG13.
- H2O + 0.01 lanosterol ester yeast specific => H + 0.02 Hexadecanoate n C160 + 0.655 Hexadecenoate n C161 + 0.01 hexacosanoate n C260 + 0.01 Lanosterol + 0.03 octadecanoate n C180 + 0.27 octadecenoate n C181 + 0.015 tetradecanoate n C140 in the extra_organism. lanosterol ester hydrolase yeast specific extracellular, encoded by YEH2.
- S Squalene 2 3 epoxide => Lanosterol in the cytosol. lanosterol synthase (EC 5.4.99.7), encoded by ERG7.
- 0.655 Hexadecenoyl CoA n C161CoA + 0.01 Hexacosanoyl CoA n C260CoA + 0.01 Lanosterol + 0.27 Octadecenoyl CoA n C181CoA + 0.02 Palmitoyl CoA n C160CoA + 0.03 Stearoyl CoA n C180CoA + 0.015 Tetradecanoyl CoA n C140CoA => CoA + 0.01 lanosterol ester yeast specific in the cytosol. Acyl CoAlanosterol acyltransferase yeast specific, encoded by ARE1.
- H2O + 0.01 lanosterol ester yeast specific => H + 0.02 Hexadecanoate n C160 + 0.655 Hexadecenoate n C161 + 0.01 hexacosanoate n C260 + 0.01 Lanosterol + 0.03 octadecanoate n C180 + 0.27 octadecenoate n C181 + 0.015 tetradecanoate n C140 in the cytosol. lanosterol ester hydrolase yeast specific, encoded by TGL1 or YEH1.
- 2 H + Lanosterol + 3 Nicotinamide adenine dinucleotide phosphate reduced + 3 O2 => 4 4 dimethylcholesta 8 14 24 trienol + Formate + 4 H2O + 3 NADP+ in the cytosol. cytochrome P450 lanosterol 14 alpha demethylase NADP (EC 1.14.14.1), encoded by ERG11 and NCP1.
- 4 4 dimethylcholesta 8 14 24 trienol + H + Nicotinamide adenine dinucleotide phosphate reduced => 4 4 dimethylzymosterol + NADP+ in the cytosol. C 14 sterol reductase, encoded by ERG24.
- 4 4 dimethylzymosterol + 3 H + 3 Nicotinamide adenine dinucleotide phosphate reduced + 3 O2 => 4 Methylzymosterol intermediate 1 + 4 H2O + 3 NADP+ in the cytosol. C 4 sterol methyl oxidase 4 4 dimethylzymosterol, encoded by ERG25.
- 4 Methylzymosterol intermediate 1 + NAD+ => 4 Methylzymosterol intermediate 2 + CO2 + H + Nicotinamide adenine dinucleotide reduced in the cytosol. C 3 sterol dehydrogenase 4 methylzymosterol (EC 5.3.3.1), encoded by ERG26.
- 4 Methylzymosterol intermediate 2 + H + Nicotinamide adenine dinucleotide phosphate reduced => 4 methylzymosterol + NADP+ in the cytosol. C 3 sterol keto reductase 4 methylzymosterol (EC 1.1.1.270), encoded by ERG27.
- 4 methylzymosterol + 3 H + 3 Nicotinamide adenine dinucleotide phosphate reduced + 3 O2 => 4 H2O + 3 NADP+ + zymosterol intermediate 1 in the cytosol. C 4 sterol methyl oxidase 4 methylzymosterol, encoded by ERG25.
- NAD+ + zymosterol intermediate 1 => CO2 + H + Nicotinamide adenine dinucleotide reduced + zymosterol intermediate 2 in the cytosol. C 3 sterol dehydrogenase zymosterol (EC 5.3.3.1), encoded by ERG26.
- H + Nicotinamide adenine dinucleotide phosphate reduced + zymosterol intermediate 2 => NADP+ + zymosterol in the cytosol. C 3 sterol keto reductase zymosterol, encoded by ERG27.
- S Adenosyl L methionine + O2 + zymosterol => S Adenosyl L homocysteine + Ergosta 5 7 22 24 28 tetraen 3beta ol + H + 2 H2O in the cytosol. cholestenol delta isomerase lumped reaction (EC 5.3.3.5), no gene assigned.
- S Adenosyl L methionine + zymosterol => S Adenosyl L homocysteine + fecosterol + H in the cytosol. S adenosyl methionine delta 24 sterol c methyltransferase (EC 2.1.1.41), encoded by ERG6.
- fecosterol => episterol in the cytosol. C 8 sterol isomerase, encoded by ERG2.
- episterol + H + Nicotinamide adenine dinucleotide phosphate reduced + O2 => ergosta 5 7 24 28 trienol + 2 H2O + NADP+ in the cytosol. C 5 sterol desaturase, encoded by ERG3.
- ergosta 5 7 24 28 trienol + H + Nicotinamide adenine dinucleotide phosphate reduced + O2 => Ergosta 5 7 22 24 28 tetraen 3beta ol + 2 H2O + NADP+ in the cytosol. C 22 sterol desaturase NADP, encoded by ERG5 and NCP1.
- ergosta 5 7 24 28 trienol + H + Nicotinamide adenine dinucleotide reduced + O2 => Ergosta 5 7 22 24 28 tetraen 3beta ol + 2 H2O + NAD+ in the cytosol. C 22 sterol desaturase NAD, encoded by (CBR1 and CYB5 and ERG5) or (CYB5 and ERG5 and MCR1).
- 0.01 episterol + 0.655 Hexadecenoyl CoA n C161CoA + 0.01 Hexacosanoyl CoA n C260CoA + 0.27 Octadecenoyl CoA n C181CoA + 0.02 Palmitoyl CoA n C160CoA + 0.03 Stearoyl CoA n C180CoA + 0.015 Tetradecanoyl CoA n C140CoA => CoA + 0.01 episterol ester yeast specific in the cytosol. Acyl CoAepisterol acyltransferase yeast specific, encoded by ARE1.
- 0.01 episterol ester yeast specific + H2O => 0.01 episterol + H + 0.02 Hexadecanoate n C160 + 0.655 Hexadecenoate n C161 + 0.01 hexacosanoate n C260 + 0.03 octadecanoate n C180 + 0.27 octadecenoate n C181 + 0.015 tetradecanoate n C140 in the cytosol. episterol ester hydrolase yeast specific, encoded by YEH1 or TGL1.
- 0.01 fecosterol + 0.655 Hexadecenoyl CoA n C161CoA + 0.01 Hexacosanoyl CoA n C260CoA + 0.27 Octadecenoyl CoA n C181CoA + 0.02 Palmitoyl CoA n C160CoA + 0.03 Stearoyl CoA n C180CoA + 0.015 Tetradecanoyl CoA n C140CoA => CoA + 0.01 fecosterol ester yeast specific in the cytosol. Acyl CoAfecosterol acyltransferase yeast specific, encoded by ARE1.
- 0.01 fecosterol ester yeast specific + H2O => 0.01 fecosterol + H + 0.02 Hexadecanoate n C160 + 0.655 Hexadecenoate n C161 + 0.01 hexacosanoate n C260 + 0.03 octadecanoate n C180 + 0.27 octadecenoate n C181 + 0.015 tetradecanoate n C140 in the cytosol. fecosterol ester hydrolase yeast specific, encoded by TGL1 or YEH1.
- 0.655 Hexadecenoyl CoA n C161CoA + 0.01 Hexacosanoyl CoA n C260CoA + 0.27 Octadecenoyl CoA n C181CoA + 0.02 Palmitoyl CoA n C160CoA + 0.03 Stearoyl CoA n C180CoA + 0.015 Tetradecanoyl CoA n C140CoA + 0.01 zymosterol => CoA + 0.01 zymosterol ester yeast specific in the cytosol. Acyl CoAzymosterol acyltransferase yeast specific, encoded by ARE1.
- H2O + 0.01 zymosterol ester yeast specific => H + 0.02 Hexadecanoate n C160 + 0.655 Hexadecenoate n C161 + 0.01 hexacosanoate n C260 + 0.03 octadecanoate n C180 + 0.27 octadecenoate n C181 + 0.015 tetradecanoate n C140 + 0.01 zymosterol in the cytosol. zymosterol ester hydrolase yeast specific, encoded by TGL1 or YEH1.
- 2 H + Lanosterol + 3 Nicotinamide adenine dinucleotide reduced + 3 O2 => 4 4 dimethylcholesta 8 14 24 trienol + Formate + 4 H2O + 3 NAD+ in the cytosol. cytochrome P450 lanosterol 14 alpha demethylase NAD (EC 1.14.14.1), encoded by (CYB5 and ERG11 and MCR1) or (CBR1 and CYB5 and ERG11).
- ATP + R Mevalonate => R 5 Phosphomevalonate + ADP + H in the cytosol. mevalonate kinase atp (EC 2.7.1.36), encoded by ERG12.
- R 5 Phosphomevalonate + ATP => R 5 Diphosphomevalonate + ADP in the cytosol. phosphomevalonate kinase (EC 2.7.4.2), encoded by ERG8.
- R 5 Diphosphomevalonate + ATP => ADP + CO2 + Isopentenyl diphosphate + Phosphate in the cytosol. diphosphomevalonate decarboxylase (EC 4.1.1.33), encoded by MVD1.
- Dimethylallyl diphosphate + Isopentenyl diphosphate => Geranyl diphosphate + Diphosphate in the cytosol. dimethylallyltranstransferase (EC 2.5.1.1), encoded by ERG20.
- Geranyl diphosphate + Isopentenyl diphosphate => Farnesyl diphosphate + Diphosphate in the cytosol. geranyltranstransferase (EC 2.5.1.10), encoded by ERG20.
- Farnesyl diphosphate + Isopentenyl diphosphate => Geranylgeranyl diphosphate + Diphosphate in the cytosol. farnesyltranstransferase (EC 2.5.1.29), encoded by BTS1.
- 2 Farnesyl diphosphate + H + Nicotinamide adenine dinucleotide phosphate reduced => NADP+ + 2 Diphosphate + Squalene in the cytosol. Squalene synthase (EC 2.5.1.21), encoded by ERG9.
- Isopentenyl diphosphate <=> Dimethylallyl diphosphate in the cytosol. isopentenyl diphosphate D isomerase (EC 5.3.3.2), encoded by IDI1.
- CTP + R Mevalonate => R 5 Phosphomevalonate + CDP + H in the cytosol. mevalonate kinase ctp (EC 2.7.1.36), encoded by ERG12.
- GTP + R Mevalonate => R 5 Phosphomevalonate + GDP + H in the cytosol. mevalonate kinase gtp (EC 2.7.1.36), encoded by ERG12.
- R Mevalonate + UTP => R 5 Phosphomevalonate + H + UDP in the cytosol. mevalonate kinase utp (EC 2.7.1.36), encoded by ERG12.
- H + Nicotinamide adenine dinucleotide phosphate reduced + O2 + Squalene => S Squalene 2 3 epoxide + H2O + NADP+ in the endoplasmic_Reticulum. Squalene epoxidase endoplasmic reticular NADP (EC 1.14.99.7), encoded by ERG1 and NCP1.
- H + Nicotinamide adenine dinucleotide reduced + O2 + Squalene => S Squalene 2 3 epoxide + H2O + NAD+ in the endoplasmic_Reticulum. Squalene epoxidase endoplasmic reticular NAD (EC 1.14.99.7), encoded by (CBR1 and CYB5 and ERG1) or (CYB5 and ERG1 and MCR1).
- H2O + 0.01 zymosterol ester yeast specific => H + 0.02 Hexadecanoate n C160 + 0.655 Hexadecenoate n C161 + 0.01 hexacosanoate n C260 + 0.03 octadecanoate n C180 + 0.27 octadecenoate n C181 + 0.015 tetradecanoate n C140 + 0.01 zymosterol in the extra_organism. zymosterol ester hydrolase yeast specific extracellular, encoded by YEH2.
- 0.01 Ergosterol + 0.655 Hexadecenoyl CoA n C161CoA + 0.01 Hexacosanoyl CoA n C260CoA + 0.27 Octadecenoyl CoA n C181CoA + 0.02 Palmitoyl CoA n C160CoA + 0.03 Stearoyl CoA n C180CoA + 0.015 Tetradecanoyl CoA n C140CoA => CoA + 0.01 ergosterol ester yeast specific in the cytosol. Acyl CoAergosterol acyltransferase yeast specific, encoded by ARE1 or ARE2.
- 0.01 ergosterol ester yeast specific + H2O => 0.01 Ergosterol + H + 0.02 Hexadecanoate n C160 + 0.655 Hexadecenoate n C161 + 0.01 hexacosanoate n C260 + 0.03 octadecanoate n C180 + 0.27 octadecenoate n C181 + 0.015 tetradecanoate n C140 in the cytosol. ergosterol ester hydrolase yeast specific, encoded by TGL1 or YEH1.
- Ergosterol + UDPglucose => ergosterol 3 beta D glucoside + H + UDP in the cytosol. UDP glucoseergosterol glucosyltransferase (EC 2.4.1.173), encoded by ATG26.